AGORA2 Bacillus cereus str Schrouff: Bile acid synthesis
Organism: Bacillus cereus str Schrouff
3 reactions and 10 genes.

- 3a,7a-Dihydroxy-5b-24-oxocholestanoyl-CoA + Coenzyme A => chenodeoxycholoyl coenzyme a + Propanoyl-CoA in the cytosol. Propanoyl Coenzyme A C-Acyltransferase cytosolic, encoded by WP_001084172.1.
- choloyl-CoA(4-) + Water => Cholate + Coenzyme A + proton in the cytosol. Palmitoyl Coenzyme A Hydrolase, encoded by WP_000134894.1 or IAW_RS13295. MetaNetX MNXR103558.
- Nicotinamide adenine dinucleotide + 5beta-cholestane-3alpha,7alpha,26-triol <=> proton + Nicotinamide adenine dinucleotide - reduced + 3alpha,7alpha-dihydroxy-5beta-cholestan-26-al in the cytosol. Alcohol Dehydrogenase Bile Acid Biosynthesis, encoded by WP_000901742.1 or IAW_RS02610 or WP_016078090.1 or IAW_RS13665 or WP_000644526.1 or IAW_RS11420 or WP_001158664.1. MetaNetX MNXR105375.

Genes: WP_001084172.1, WP_000134894.1, IAW_RS13295, WP_000901742.1, IAW_RS02610, WP_016078090.1, IAW_RS13665, WP_000644526.1, IAW_RS11420, WP_001158664.1